One subsystem of AGORA2 Escherichia coli KTE36, a genome-scale metabolic model of Escherichia coli KTE36, version 2.01: 3 reactions and 1 gene.

1. 3-fluorocyclohexadiene-cis,cis-1,2-diol-1-carboxylate:NAD+oxidoreductase (decarboxylating)
   3-Fluorocyclohexadiene-cis,cis-1,2-diol-1-carboxylate + Nicotinamide adenine dinucleotide -> 3-Fluorocatechol + Carbon dioxide + Nicotinamide adenine dinucleotide - reduced  (cytosol)
   Genes: WP_000347633.1

2. 4-fluorocyclohexadiene-cis,cis-1,2-diol-1-carboxylate:NAD+oxidoreductase (decarboxylating)
   4-Fluorocyclohexadiene-cis,cis-1,2-diol-1-carboxylate + Nicotinamide adenine dinucleotide <-> 4-Fluorocatechol + Carbon dioxide + Nicotinamide adenine dinucleotide - reduced  (cytosol)
   Genes: WP_000347633.1

3. 5-Fluorocyclohexadiene-cis,cis-1,2-diol-1-carboxylate:NAD+oxidoreductase (decarboxylating)
   5-Fluorocyclohexadiene-cis,cis-1,2-diol-1-carboxylate + Nicotinamide adenine dinucleotide <-> 4-Fluorocatechol + Carbon dioxide + Nicotinamide adenine dinucleotide - reduced  (cytosol)
   Genes: WP_000347633.1

Subsystem: Fluorobenzoate degradation